Metabolic pathways - Dickeya fangzhongdai DSM 101947 (part 8 of 9)
KEGG pathway dfn01100
Organism: Dickeya fangzhongdai DSM 101947 (Prokaryotes > Bacteria > Enterobacteria > Dickeya)
The steps and any description are KEGG's general ones. This genome's genes are matched to them by orthology.

## Further reactions
* 3-Hydroxyanthranilate <=> Cinnavalininate. 2 3-Hydroxyanthranilate + 4 Oxygen <=> Cinnavalininate + 2 Superoxide + 2 Hydrogen peroxide + 2 H+ (R02670, EC 1.11.1.21, 1.11.1.6). Catalysed by catalase: CVE23_17130; catalase-peroxidase: katG.
* Nicotinate D-ribonucleotide <=> Nicotinate. Nicotinate D-ribonucleotide + Diphosphate + ADP + Orthophosphate <=> Nicotinate + 5-Phospho-alpha-D-ribose 1-diphosphate + ATP + H2O + H+ (R01724, EC 6.3.4.21). Catalysed by nicotinate phosphoribosyltransferase: pncB (CVE23_13635).
* Nicotinate <=> Nicotinamide. Nicotinamide + H2O <=> Nicotinate + Ammonia (R01268, EC 3.5.1.19). Catalysed by nicotinamidase/pyrazinamidase: CVE23_10820.
* Nicotinate D-ribonucleotide <=> Deamino-NAD+. Deamino-NAD+ + H2O <=> AMP + Nicotinate D-ribonucleotide (R03004, EC 3.6.1.22, 3.6.1.9). Catalysed by NAD+ diphosphatase: CVE23_01280; nucleoside triphosphate diphosphatase: CVE23_17750.
* Nicotinate D-ribonucleotide <=> Nicotinate D-ribonucleoside. Nicotinate D-ribonucleotide + H2O <=> Nicotinate D-ribonucleoside + Orthophosphate (R03346, EC 3.1.3.5). Catalysed by 5'-nucleotidase / UDP-sugar diphosphatase: ushA.
* Nicotinate D-ribonucleoside <=> Nicotinate. Nicotinate D-ribonucleoside + Orthophosphate <=> Nicotinate + alpha-D-Ribose 1-phosphate + H+ (R02295, EC 2.4.2.1). Catalysed by purine-nucleoside phosphorylase: deoD.
* NAD+ <=> NADP+. ATP + NAD+ <=> ADP + NADP+ (R00104, EC 2.7.1.23). Catalysed by NAD+ kinase: CVE23_04425.
* NAD+ <=> NADP+. NADPH + NAD+ <=> NADP+ + NADH (R00112, EC 1.6.1.1). Catalysed by NAD(P) transhydrogenase: CVE23_21215.
* NAD+ <=> Nicotinamide. NAD+ + Histone N6-acetyl-L-lysine + H2O <=> Nicotinamide + Histone-L-lysine + O-Acetyl-ADP-ribose + H+ (R10633, EC 2.3.1.286). Catalysed by NAD-dependent protein deacetylase/lipoamidase: CVE23_13715.
* NAD+ <=> Nicotinamide. NAD+ + Protein N6-acetyl-L-lysine + H2O <=> Nicotinamide + Protein lysine + O-Acetyl-ADP-ribose + H+ (R10634, EC 2.3.1.286). Catalysed by NAD-dependent protein deacetylase/lipoamidase: CVE23_13715.
* NAD+ <=> NADP+. NADPH + NAD+ + H+ <=> NADP+ + NADH + H+ (R13176, EC 7.1.1.1). Catalysed by proton-translocating NAD(P)+ transhydrogenase subunit alpha: pntA (CVE23_11490); proton-translocating NAD(P)+ transhydrogenase subunit beta: CVE23_11485.
* dGDP <=> dGTP. dGTP + Pyruvate <=> dGDP + Phosphoenolpyruvate (R01858, EC 2.7.1.40). Catalysed by pyruvate kinase: pyk, CVE23_13475.
* dGDP <=> dGMP. ATP + dGMP <=> ADP + dGDP (R02090, EC 2.7.4.8). Catalysed by guanylate kinase: CVE23_22050.
* dCDP <=> dCMP. ATP + dCMP <=> ADP + dCDP (R01665, EC 2.7.4.25). Catalysed by CMP/dCMP kinase: CVE23_10075.
* 2-(alpha-D-Mannosyl)-3-phosphoglycerate <=> 2-O-(alpha-D-Mannosyl)-D-glycerate. 2-(alpha-D-Mannosyl)-3-phosphoglycerate + H2O <=> 2-O-(alpha-D-Mannosyl)-D-glycerate + Orthophosphate (R05790, EC 3.1.3.70). Catalysed by mannosyl-3-phosphoglycerate phosphatase: CVE23_11245.
* L-Alanine <=> D-Alanine (R00401, EC 5.1.1.1). Catalysed by alanine racemase: alr (CVE23_18250).
* Formate <=> CO2. Formate + NAD+ <=> H+ + CO2 + NADH (R00519, EC 1.17.1.9). Catalysed by formate dehydrogenase major subunit: fdnG (CVE23_14600); formate dehydrogenase iron-sulfur subunit: fdxH (CVE23_14595); formate dehydrogenase subunit gamma: CVE23_14590.
* Formyl-CoA <=> Oxalyl-CoA. Oxalyl-CoA <=> Formyl-CoA + CO2 (R01908, EC 4.1.1.8). Catalysed by oxalyl-CoA decarboxylase: CVE23_00150.
* Formyl-CoA + Oxalate <=> Oxalyl-CoA + Formate. Formyl-CoA + Oxalate <=> Formate + Oxalyl-CoA (R07290, EC 2.8.3.16). Catalysed by formyl-CoA transferase: frc (CVE23_00135), frc (CVE23_00145).
* Formate <=> Oxalate. Oxalate <=> Formate + CO2 (R00522, EC 4.1.1.2). Catalysed by oxalate decarboxylase: CVE23_20360.
* L-Arginine <=> D-Arginine (R00567, EC 5.1.1.10). Catalysed by amino-acid racemase: CVE23_06505.
* D-Arginine <=> 5-Guanidino-2-oxopentanoate. D-Arginine + 2-Oxo acid <=> 5-Guanidino-2-oxopentanoate + D-Amino acid (R02924, EC 2.6.1.21). Catalysed by D-alanine transaminase: CVE23_07620, CVE23_15250.
* Indole <=> L-Tryptophan. L-Tryptophan + H2O <=> Indole + Pyruvate + Ammonia (R00673, EC 4.1.99.1). Catalysed by tryptophanase: tnaA (CVE23_18965).
* Indole <=> L-Tryptophan. L-Serine + Indole <=> L-Tryptophan + H2O (R00674, EC 4.2.1.20). Catalysed by tryptophan synthase alpha chain: CVE23_11005; tryptophan synthase beta chain: trpB.
* Pyridoxal phosphate <=> Pyridoxamine phosphate. Pyridoxamine phosphate + H2O + Oxygen <=> Pyridoxal phosphate + Ammonia + Hydrogen peroxide (R00277, EC 1.4.3.5). Catalysed by pyridoxamine 5'-phosphate oxidase: pdxH.
* Pyridoxamine phosphate <=> Pyridoxamine. ATP + Pyridoxamine <=> ADP + Pyridoxamine phosphate (R02493, EC 2.7.1.35). Catalysed by pyridoxine kinase: CVE23_13225.
* D-Gluconic acid <=> 6-Phospho-D-gluconate. ATP + D-Gluconic acid <=> ADP + 6-Phospho-D-gluconate (R01737, EC 2.7.1.12). Catalysed by gluconokinase: idnK (CVE23_20750).
* 2-Dehydro-3-deoxy-D-gluconate <=> (4S)-4,6-Dihydroxy-2,5-dioxohexanoate. 2-Dehydro-3-deoxy-D-gluconate + NAD+ <=> (4S)-4,6-Dihydroxy-2,5-dioxohexanoate + NADH + H+ (R01542, EC 1.1.1.127). Catalysed by 2-dehydro-3-deoxy-D-gluconate 5-dehydrogenase: kduD (CVE23_11920).
* O-Phospho-L-serine <=> L-Cysteine. O-Phospho-L-serine + Hydrogen sulfide <=> L-Cysteine + Orthophosphate (R07274, EC 2.5.1.47). Catalysed by cysteine synthase: cysK, CVE23_06040.
* Thiamine <=> Thiamin monophosphate. ATP + Thiamine <=> ADP + Thiamin monophosphate (R02134, EC 2.7.1.89). Catalysed by thiamine kinase: CVE23_13800.
* Thymine <=> Thymidine. Thymidine + Orthophosphate <=> Thymine + 2-Deoxy-D-ribose 1-phosphate (R01570, EC 2.4.2.2, 2.4.2.4). Catalysed by thymidine phosphorylase: deoA (CVE23_03675); purine/pyrimidine-nucleoside phosphorylase: CVE23_05740.
* Thymidine <=> dTMP. ATP + Thymidine <=> ADP + dTMP (R01567, EC 2.7.1.21). Catalysed by thymidine kinase: CVE23_10900.
* dTTP <=> dTMP. dTTP + H2O <=> dTMP + Diphosphate (R11323, EC 3.6.1.9, 3.6.1.-). Catalysed by nucleoside triphosphate diphosphatase: CVE23_17750; nucleoside triphosphate pyrophosphatase: CVE23_01490.
* dTMP <=> Thymine. dTMP + H2O <=> Thymine + 2-Deoxy-D-ribose 1-phosphate (R12956, EC 3.2.2.10). Catalysed by pyrimidine/purine-5'-nucleotide nucleosidase: CVE23_05330.
* Thymidine <=> dTMP. dTMP + H2O <=> Thymidine + Orthophosphate (R01569, EC 3.1.3.5, 3.1.3.89). Catalysed by 5'-deoxynucleotidase: CVE23_14775; 5'-nucleotidase / UDP-sugar diphosphatase: ushA.
* 7,8-Diaminononanoate <=> 8-Amino-7-(carboxyamino)nonanoate. 7,8-Diaminononanoate + CO2 <=> 8-Amino-7-(carboxyamino)nonanoate (R12933, EC 6.3.3.3). Catalysed by dethiobiotin synthetase: bioD, CVE23_11215.
* 3-Hydroxypimeloyl-CoA <=> 3-Oxopimeloyl-CoA. 3-Hydroxypimeloyl-CoA + NAD+ <=> 3-Oxopimeloyl-CoA + NADH + H+ (R05305, EC 1.1.1.35). Catalysed by 3-hydroxyacyl-CoA dehydrogenase / enoyl-CoA hydratase / 3-hydroxybutyryl-CoA epimerase: CVE23_15005; 3-hydroxyacyl-CoA dehydrogenase / enoyl-CoA hydratase / 3-hydroxybutyryl-CoA epimerase / enoyl-CoA isomerase: CVE23_01060.
* 3-Oxopimeloyl-CoA <=> Glutaryl-CoA. 3-Oxopimeloyl-CoA + CoA <=> Glutaryl-CoA + Acetyl-CoA (R05586, EC 2.3.1.16). Catalysed by acetyl-CoA acyltransferase: CVE23_01055, CVE23_15010.
* Biotin <=> Biotinyl-5'-AMP. ATP + Biotin <=> Diphosphate + Biotinyl-5'-AMP (R01074, EC 6.3.4.15). Catalysed by BirA family transcriptional regulator, biotin operon repressor / biotin---[acetyl-CoA-carboxylase] ligase: CVE23_01110.
* Biotinyl-5'-AMP <=> Holo-[carboxylase]. Biotinyl-5'-AMP + Apo-[carboxylase] <=> AMP + Holo-[carboxylase] (R05145, EC 6.3.4.15). Catalysed by BirA family transcriptional regulator, biotin operon repressor / biotin---[acetyl-CoA-carboxylase] ligase: CVE23_01110.
* (S)-Allantoin <=> (R)(-)-Allantoin (R03925, EC 5.1.99.3). Catalysed by allantoin racemase: CVE23_17445.
* Allantoate <=> (S)-Ureidoglycine. Allantoate + H2O <=> (S)-Ureidoglycine + Ammonia + CO2 (R02423, EC 3.5.3.9). Catalysed by allantoate deiminase: CVE23_17385.
* Urea <=> Urea-1-carboxylate. ATP + Urea + HCO3- <=> ADP + Orthophosphate + Urea-1-carboxylate (R00774, EC 6.3.4.6). Catalysed by urea/guanidine carboxylase: uca (CVE23_00310).
* Urea-1-carboxylate <=> CO2. Urea-1-carboxylate + H2O <=> 2 CO2 + 2 Ammonia (R00005, EC 3.5.1.54). Catalysed by allophanate hydrolase: atzF (CVE23_17460).
* HCO3- <=> CO2. HCO3- + H+ <=> CO2 + H2O (R10092, EC 4.2.1.1). Catalysed by carbonic anhydrase: CVE23_02410, CVE23_16830.
* (S)-Ureidoglycine <=> Glycine. (S)-Ureidoglycine + Glyoxylate <=> Glycine + Oxalureate (R10908, EC 2.6.1.112). Catalysed by (S)-ureidoglycine---glyoxylate transaminase: CVE23_17390.
* Maltose <=> D-Glucose. Maltose + H2O <=> 2 D-Glucose (R00028, EC 3.2.1.20). Catalysed by alpha-glucosidase: CVE23_13765.
* Maltose <=> D-Glucose. Amylose + n D-Glucose <=> n Maltose (R05196, EC 2.4.1.25). Catalysed by 4-alpha-glucanotransferase: CVE23_20635.
* Tetrahydrobiopterin <=> 7,8-Dihydrobiopterin. Tetrahydrobiopterin + NADP+ <=> 7,8-Dihydrobiopterin + NADPH + H+ (R11765, EC 1.5.1.3). Catalysed by dihydrofolate reductase: CVE23_19130.
* O-Acetyl-L-serine <=> S-Sulfo-L-cysteine. O-Acetyl-L-serine + Thiosulfate <=> S-Sulfo-L-cysteine + Acetate (R03132, EC 2.5.1.144). Catalysed by S-sulfo-L-cysteine synthase (O-acetyl-L-serine-dependent): cysM (CVE23_04595).
* Naringenin <=> Naringenin 7-O-beta-D-glucoside. Naringenin 7-O-beta-D-glucoside + H2O <=> Naringenin + beta-D-Glucose (R13081, EC 3.2.1.21). Catalysed by beta-glucosidase: CVE23_08965, CVE23_09235.
* (S)-4-Hydroxymandelonitrile <=> Dhurrin. Dhurrin + H2O <=> (S)-4-Hydroxymandelonitrile + beta-D-Glucose (R10035, EC 3.2.1.21). Catalysed by beta-glucosidase: CVE23_08965, CVE23_09235.
* Reduced FMN <=> FMN. Reduced FMN + NADP+ <=> FMN + NADPH + H+ (R05706, EC 1.5.1.38, 1.5.1.39). Catalysed by FMN reductase: CVE23_13605; FMN reductase [NAD(P)H]: CVE23_01850.
* Reduced FMN <=> Prenylated FMNH2. Dimethylallyl phosphate + Reduced FMN <=> Prenylated FMNH2 + Orthophosphate (R11225, EC 2.5.1.129). Catalysed by flavin prenyltransferase: CVE23_14855.
* L-Ribulose 5-phosphate <=> L-Ribulose. ATP + L-Ribulose <=> ADP + L-Ribulose 5-phosphate (R02439, EC 2.7.1.16). Catalysed by L-ribulokinase: CVE23_11135.
* S-(Hydroxymethyl)glutathione <=> S-Formylglutathione. S-(Hydroxymethyl)glutathione + NAD+ <=> S-Formylglutathione + NADH + H+ (R06983, EC 1.1.1.284). Catalysed by S-(hydroxymethyl)glutathione dehydrogenase / alcohol dehydrogenase: CVE23_09720.
* S-Formylglutathione <=> Formate. S-Formylglutathione + H2O <=> Formate + Glutathione (R00527, EC 3.1.2.12). Catalysed by S-formylglutathione hydrolase: fghA (CVE23_09715).
* Molybdoenzyme molybdenum cofactor <=> Guanylyl molybdenum cofactor. Molybdoenzyme molybdenum cofactor + GTP <=> Guanylyl molybdenum cofactor + Diphosphate (R11581, EC 2.7.7.77). Catalysed by molybdenum cofactor guanylyltransferase: mobA (CVE23_22155).
* 5-Oxoproline <=> L-Glutamate. ATP + 5-Oxoproline + 2 H2O <=> ADP + Orthophosphate + L-Glutamate (R00251, EC 3.5.2.9). Catalysed by 5-oxoprolinase (ATP-hydrolysing) subunit A: CVE23_06835, CVE23_08000, CVE23_09340; 5-oxoprolinase (ATP-hydrolysing) subunit B: CVE23_06825; 5-oxoprolinase (ATP-hydrolysing) subunit C: CVE23_06830, CVE23_07995.
* Propanoate <=> Propanoyl-CoA. ATP + Propanoate + CoA <=> AMP + Diphosphate + Propanoyl-CoA (R00925, EC 6.2.1.1). Catalysed by acetyl-CoA synthetase: acs.
* Propanoate <=> Propanoyl phosphate. ATP + Propanoate <=> ADP + Propanoyl phosphate (R01353, EC 2.7.2.1). Catalysed by acetate kinase: CVE23_14805.
* D-Tagatose 6-phosphate <=> D-Tagatose 1,6-bisphosphate. D-Tagatose 6-phosphate + ATP <=> D-Tagatose 1,6-bisphosphate + ADP (R03236, EC 2.7.1.11). Catalysed by 6-phosphofructokinase 1: pfkA.
* D-Tagatose 6-phosphate <=> D-Tagatose 1,6-bisphosphate. CTP + D-Tagatose 6-phosphate <=> CDP + D-Tagatose 1,6-bisphosphate (R03237, EC 2.7.1.11). Catalysed by 6-phosphofructokinase 1: pfkA.
* D-Tagatose 6-phosphate <=> D-Tagatose 1,6-bisphosphate. UTP + D-Tagatose 6-phosphate <=> UDP + D-Tagatose 1,6-bisphosphate (R03238, EC 2.7.1.11). Catalysed by 6-phosphofructokinase 1: pfkA.
* D-Tagatose 6-phosphate <=> D-Tagatose 1,6-bisphosphate. ITP + D-Tagatose 6-phosphate <=> IDP + D-Tagatose 1,6-bisphosphate (R03239, EC 2.7.1.11). Catalysed by 6-phosphofructokinase 1: pfkA.
* myo-Inositol 4-phosphate <=> myo-Inositol. myo-Inositol 4-phosphate + H2O <=> myo-Inositol + Orthophosphate (R01186, EC 3.1.3.25). Catalysed by myo-inositol-1(or 4)-monophosphatase: CVE23_11395, CVE23_16395.
* Agmatine <=> N-Carbamoylputrescine. Agmatine + H2O <=> N-Carbamoylputrescine + Ammonia (R01416, EC 3.5.3.12). Catalysed by agmatine deiminase: aguA (CVE23_21335).
* N-Carbamoylputrescine <=> Putrescine. N-Carbamoylputrescine + H2O <=> Putrescine + CO2 + Ammonia (R01152, EC 3.5.1.53). Catalysed by N-carbamoylputrescine amidase: aguB (CVE23_21340).
* 4-Aminobutyraldehyde <=> 4-Aminobutanoate. 4-Aminobutyraldehyde + NAD+ + H2O <=> 4-Aminobutanoate + NADH + H+ (R02549, EC 1.2.1.19). Catalysed by aminobutyraldehyde dehydrogenase: patD.
* Putrescine <=> N-Acetylputrescine. Acetyl-CoA + Putrescine <=> CoA + N-Acetylputrescine (R01154, EC 2.3.1.57). Catalysed by diamine N-acetyltransferase: CVE23_06355.
* Putrescine <=> 4-Aminobutyraldehyde. Putrescine + 2-Oxoglutarate <=> 4-Aminobutyraldehyde + L-Glutamate (R01155, EC 2.6.1.82). Catalysed by putrescine aminotransferase: CVE23_04190, ygjG.
* 3,4-Dihydroxymandelaldehyde <=> 3,4-Dihydroxyphenylethyleneglycol. 3,4-Dihydroxyphenylethyleneglycol + NAD+ <=> 3,4-Dihydroxymandelaldehyde + NADH + H+ (R04880, EC 1.1.1.1). Catalysed by S-(hydroxymethyl)glutathione dehydrogenase / alcohol dehydrogenase: CVE23_09720; acetaldehyde dehydrogenase / alcohol dehydrogenase: CVE23_10905; alcohol dehydrogenase: CVE23_12525.
* Creatinine <=> N-Methylhydantoin. Creatinine + H2O <=> N-Methylhydantoin + Ammonia (R02922, EC 3.5.4.21). Catalysed by cytosine/creatinine deaminase: CVE23_18020.
* L-Glutamate 5-semialdehyde <=> L-Glutamate. L-Glutamate 5-semialdehyde + NAD+ + H2O <=> L-Glutamate + NADH + H+ (R00245, EC 1.2.1.88). Catalysed by RHH-type transcriptional regulator, proline utilization regulon repressor / proline dehydrogenase / delta 1-pyrroline-5-carboxylate dehydrogenase: putA.
* 3'-Phosphoadenylyl sulfate <=> Adenylyl sulfate. 3'-Phosphoadenylyl sulfate + H2O <=> Adenylyl sulfate + Orthophosphate (R00508, EC 3.1.3.7). Catalysed by 3'(2'), 5'-bisphosphate nucleotidase: CVE23_17920.
* D-Galactose <=> D-Tagatose (R13545, EC 5.3.1.4). Catalysed by L-arabinose isomerase: CVE23_11130.
* Lactose <=> alpha-D-Glucose + D-Galactose. Lactose + H2O <=> alpha-D-Glucose + D-Galactose (R01678, EC 3.2.1.23). Catalysed by beta-galactosidase: lacZ (CVE23_08055).
* Raffinose <=> Sucrose. Raffinose + H2O <=> D-Galactose + Sucrose (R01103, EC 3.2.1.22). Catalysed by alpha-galactosidase: CVE23_08510.
* Raffinose <=> Melibiose. Raffinose + H2O <=> Melibiose + D-Fructose (R02410, EC 3.2.1.26). Catalysed by beta-fructofuranosidase: CVE23_01895.
* Melibiose <=> D-Glucose. Melibiose + H2O <=> D-Galactose + D-Glucose (R01101, EC 3.2.1.22). Catalysed by alpha-galactosidase: CVE23_08510.
* Stachyose <=> D-Gal alpha 1->6D-Gal alpha 1->6D-Glucose. Stachyose + H2O <=> D-Gal alpha 1->6D-Gal alpha 1->6D-Glucose + D-Fructose (R03635, EC 3.2.1.26). Catalysed by beta-fructofuranosidase: CVE23_01895.
* D-Gal alpha 1->6D-Gal alpha 1->6D-Glucose <=> D-Galactose. D-Gal alpha 1->6D-Gal alpha 1->6D-Glucose + H2O <=> D-Galactose + Melibiose (R05549, EC 3.2.1.22). Catalysed by alpha-galactosidase: CVE23_08510.
* Raffinose <=> Stachyose. Stachyose + H2O <=> Raffinose + D-Galactose (R03634, EC 3.2.1.22). Catalysed by alpha-galactosidase: CVE23_08510.
* sn-Glycerol 3-phosphate <=> Glycerone phosphate. sn-Glycerol 3-phosphate + NAD+ <=> Glycerone phosphate + NADH + H+ (R00842, EC 1.1.1.94). Catalysed by glycerol-3-phosphate dehydrogenase (NAD(P)+): CVE23_00910.
* sn-Glycerol 3-phosphate <=> Glycerone phosphate. sn-Glycerol 3-phosphate + NADP+ <=> Glycerone phosphate + NADPH + H+ (R00844, EC 1.1.1.94). Catalysed by glycerol-3-phosphate dehydrogenase (NAD(P)+): CVE23_00910.
* sn-Glycerol 3-phosphate <=> Glycerol. ATP + Glycerol <=> ADP + sn-Glycerol 3-phosphate (R00847, EC 2.7.1.30). Catalysed by glycerol kinase: glpK (CVE23_21300).
* sn-Glycerol 3-phosphate <=> Glycerone phosphate. sn-Glycerol 3-phosphate + FAD <=> Glycerone phosphate + FADH2 (R00848, EC 1.1.5.3). Catalysed by glycerol-3-phosphate dehydrogenase: CVE23_20680, CVE23_20780; glycerol-3-phosphate dehydrogenase subunit B: CVE23_20775; glycerol-3-phosphate dehydrogenase subunit C: glpC (CVE23_20770).
* sn-Glycerol 3-phosphate <=> 1-Acyl-sn-glycerol 3-phosphate. Acyl phosphate + sn-Glycerol 3-phosphate <=> 1-Acyl-sn-glycerol 3-phosphate + Orthophosphate (R12241, EC 2.3.1.275). Catalysed by acyl phosphate:glycerol-3-phosphate acyltransferase: CVE23_17875.
* 1-Organyl-2-lyso-sn-glycero-3-phosphocholine <=> 1-Radyl-2-acyl-sn-glycero-3-phosphocholine. 1-Radyl-2-acyl-sn-glycero-3-phosphocholine + H2O <=> 1-Organyl-2-lyso-sn-glycero-3-phosphocholine + Carboxylate (R07387, EC 3.1.1.4). Catalysed by phospholipase A1/A2: CVE23_20830.
* 1,2-Diacyl-sn-glycerol <=> Phosphatidate. ATP + 1,2-Diacyl-sn-glycerol <=> ADP + Phosphatidate (R02240, EC 2.7.1.107). Catalysed by diacylglycerol kinase (ATP): CVE23_03285.
* N-Acetyl-D-glucosamine 6-phosphate <=> D-Glucosamine 6-phosphate. N-Acetyl-D-glucosamine 6-phosphate + H2O <=> D-Glucosamine 6-phosphate + Acetate (R02059, EC 3.5.1.25). Catalysed by N-acetylglucosamine-6-phosphate deacetylase: CVE23_06715.
* N-Acetyl-D-glucosamine 6-phosphate <=> N-Acetylmuramic acid 6-phosphate. (R)-Lactate + N-Acetyl-D-glucosamine 6-phosphate <=> N-Acetylmuramic acid 6-phosphate + H2O (R08555, EC 4.2.1.126). Catalysed by N-acetylmuramic acid 6-phosphate etherase: murQ (CVE23_16510).
* 3-(Methylthio)propanoate <=> 1,2-Dihydroxy-5-(methylthio)pent-1-en-3-one. 1,2-Dihydroxy-5-(methylthio)pent-1-en-3-one + Oxygen <=> 3-(Methylthio)propanoate + Formate + CO (R07363, EC 1.13.11.53). Catalysed by 1,2-dihydroxy-3-keto-5-methylthiopentene dioxygenase: CVE23_02610, CVE23_17360.
* 1-Aminocyclopropane-1-carboxylate <=> 2-Oxobutanoate. 1-Aminocyclopropane-1-carboxylate + H2O <=> 2-Oxobutanoate + Ammonia (R00997, EC 3.5.99.7). Catalysed by 1-aminocyclopropane-1-carboxylate deaminase: CVE23_02370.
* Ethylene glycol <=> Glycolaldehyde. Ethylene glycol + NAD+ <=> Glycolaldehyde + NADH + H+ (R01781, EC 1.1.1.77). Catalysed by lactaldehyde reductase: CVE23_03770.
* Phytic acid <=> Inositol 1,2,3,5,6-pentakisphosphate. Phytic acid + H2O <=> Inositol 1,2,3,5,6-pentakisphosphate + Orthophosphate (R03372, EC 3.1.3.26). Catalysed by 4-phytase / acid phosphatase: CVE23_22000.
* Lactosylceramide <=> Globotriaosylceramide. H2O + Globotriaosylceramide <=> D-Galactose + Lactosylceramide (R05961, EC 3.2.1.22). Catalysed by alpha-galactosidase: CVE23_08510.
* Pectate <=> D-Galacturonate. Pectate + H2O <=> D-Galacturonate + Pectate (R01982, EC 3.2.1.15). Catalysed by polygalacturonase: CVE23_06210.
* Pectate <=> 4-(4-Deoxy-alpha-D-gluc-4-enuronosyl)-D-galacturonate. Pectate <=> 4-(4-Deoxy-alpha-D-gluc-4-enuronosyl)-D-galacturonate + Pectate (R02361, EC 4.2.2.2, 4.2.2.9). Catalysed by pectate lyase: CVE23_16445, CVE23_16450, CVE23_16455, CVE23_20470, CVE23_20475; pectate disaccharide-lyase: CVE23_11925; pectate disaccharide-lyase: CVE23_22315.
* 4-(4-Deoxy-alpha-D-gluc-4-enuronosyl)-D-galacturonate <=> 5-Dehydro-4-deoxy-D-glucuronate. 4-(4-Deoxy-alpha-D-gluc-4-enuronosyl)-D-galacturonate <=> 2 5-Dehydro-4-deoxy-D-glucuronate (R04382, EC 4.2.2.6). Catalysed by oligogalacturonide lyase: CVE23_12035.
* 5-Dehydro-4-deoxy-D-glucuronate <=> (4S)-4,6-Dihydroxy-2,5-dioxohexanoate (R04383, EC 5.3.1.17). Catalysed by 4-deoxy-L-threo-5-hexosulose-uronate ketol-isomerase: CVE23_11915.
* Digalacturonate <=> 4-Deoxy-L-threo-hex-4-enopyranuronate. Digalacturonate <=> 4-Deoxy-L-threo-hex-4-enopyranuronate + D-Galacturonate (R13198, EC 4.2.2.6). Catalysed by oligogalacturonide lyase: CVE23_12035.
* 4-Deoxy-L-threo-hex-4-enopyranuronate <=> 5-Dehydro-4-deoxy-D-glucuronate (R13196, EC 4.2.99.25). Catalysed by unsaturated pyranuronate lyase: CVE23_11910.
* CDP-diacylglycerol <=> Phosphatidylglycerophosphate. CDP-diacylglycerol + sn-Glycerol 3-phosphate <=> CMP + Phosphatidylglycerophosphate (R01801, EC 2.7.8.5). Catalysed by CDP-diacylglycerol---glycerol-3-phosphate 3-phosphatidyltransferase: CVE23_14400.
* Phosphatidylglycerophosphate <=> Phosphatidylglycerol. Phosphatidylglycerophosphate + H2O <=> Phosphatidylglycerol + Orthophosphate (R02029, EC 3.1.3.27). Catalysed by phosphatidylglycerophosphatase A: CVE23_05890; phosphatidylglycerophosphatase B: CVE23_03925, CVE23_13200.
* Cardiolipin <=> Phosphatidylglycerol. 2 Phosphatidylglycerol <=> Cardiolipin + Glycerol (R07390, EC 2.7.8.-). Catalysed by cardiolipin synthase A/B: CVE23_09075, cls (CVE23_10955).
* D-Glucose 6-phosphate <=> D-Glucose. ATP + D-Glucose <=> ADP + D-Glucose 6-phosphate (R00299, EC 2.7.1.2). Catalysed by glucokinase: CVE23_00185.
* D-Glucose 6-phosphate <=> D-Fructose 6-phosphate (R00771, EC 5.3.1.9). Catalysed by glucose-6-phosphate isomerase: CVE23_19970.
* D-Ornithine <=> 5-Amino-2-oxopentanoic acid. D-Ornithine + 2-Oxo acid <=> 5-Amino-2-oxopentanoic acid + D-Amino acid (R02459, EC 2.6.1.21). Catalysed by D-alanine transaminase: CVE23_07620, CVE23_15250.
* Lactosylceramide <=> Glucosylceramide. Lactosylceramide + H2O <=> Glucosylceramide + D-Galactose (R03355, EC 3.2.1.23). Catalysed by beta-galactosidase: lacZ.
* Glutathione <=> Cys-Gly. Glutathione + H2O <=> Cys-Gly + L-Glutamate (R00494, EC 3.4.19.13). Catalysed by gamma-glutamyltranspeptidase / glutathione hydrolase: ggt (CVE23_14450).
* Cys-Gly <=> Glycine + L-Cysteine. Cys-Gly + H2O <=> L-Cysteine + Glycine (R00899, EC 3.4.11.1, 3.4.11.2, 3.4.11.23, 3.4.13.-). Catalysed by leucyl aminopeptidase: CVE23_02140; aminopeptidase N: CVE23_13630; dipeptidase D: CVE23_17320; PepB aminopeptidase: CVE23_16345.
* Glutathione <=> (5-L-Glutamyl)-L-amino acid. Glutathione + L-Amino acid <=> Cys-Gly + (5-L-Glutamyl)-L-amino acid (R01262, EC 2.3.2.2). Catalysed by gamma-glutamyltranspeptidase / glutathione hydrolase: ggt.
* Glutathione <=> R-S-Glutathione. RX + Glutathione <=> Halide + R-S-Glutathione (R03522, EC 2.5.1.18). Catalysed by glutathione S-transferase: CVE23_08205, CVE23_09205, CVE23_09785, CVE23_10015, CVE23_10335, CVE23_12455, CVE23_13220, CVE23_14945.
* R-S-Glutathione <=> R-S-Cysteinylglycine. R-S-Glutathione + H2O <=> R-S-Cysteinylglycine + L-Glutamate (R03916, EC 2.3.2.2). Catalysed by gamma-glutamyltranspeptidase / glutathione hydrolase: ggt.
* R-S-Cysteinylglycine <=> S-Substituted L-cysteine. R-S-Cysteinylglycine + H2O <=> S-Substituted L-cysteine + Glycine (R04951, EC 3.4.11.1, 3.4.11.2, 3.4.11.23, 3.4.13.-). Catalysed by leucyl aminopeptidase: CVE23_02140; aminopeptidase N: CVE23_13630; dipeptidase D: CVE23_17320; PepB aminopeptidase: CVE23_16345.
* Glutathione disulfide <=> Glutathione. 2 Glutathione + NADP+ <=> Glutathione disulfide + NADPH + H+ (R00115, EC 1.8.1.7). Catalysed by glutathione reductase (NADPH): CVE23_00080.
* Glutathione <=> 5-Oxoproline + Cys-Gly. Glutathione <=> Cys-Gly + 5-Oxoproline (R11861, EC 4.3.2.7). Catalysed by glutathione-specific gamma-glutamylcyclotransferase: CVE23_12865.
* Glutathione disulfide <=> Glutathione. Hydrogen peroxide + 2 Glutathione <=> Glutathione disulfide + 2 H2O (R00274, EC 1.11.1.9). Catalysed by glutathione peroxidase: CVE23_13700.
* Glutathione disulfide <=> Glutathione. 2 Glutathione + ROOH <=> Glutathione disulfide + H2O + ROH (R12578, EC 1.11.1.27). Catalysed by glutathione-dependent peroxiredoxin: CVE23_21225.
* L-Fucose <=> L-Fucono-1,5-lactone. L-Fucose + NAD+ <=> L-Fucono-1,5-lactone + NADH + H+ (R08926, EC 1.1.1.122). Catalysed by D-threo-aldose 1-dehydrogenase: CVE23_05930.
* Pyridoxal <=> Pyridoxal phosphate. Pyridoxal phosphate + H2O <=> Pyridoxal + Orthophosphate (R00173, EC 3.1.3.74). Catalysed by pyridoxal phosphatase: CVE23_07070; sugar-phosphatase / pyridoxal phosphatase: CVE23_20795.
* (R)-Malate <=> Pyruvate. (R)-Malate + NAD+ <=> Pyruvate + CO2 + NADH + H+ (R00215, EC 1.1.1.83). Catalysed by tartrate dehydrogenase/decarboxylase / D-malate dehydrogenase: CVE23_04790.
* (R,R)-Tartaric acid <=> Oxaloacetate. (R,R)-Tartaric acid <=> Oxaloacetate + H2O (R00339, EC 4.2.1.32). Catalysed by L(+)-tartrate dehydratase alpha subunit: CVE23_21515; L(+)-tartrate dehydratase beta subunit: CVE23_21520.
* 4-Hydroxy-2-oxoglutarate <=> Glyoxylate. 4-Hydroxy-2-oxoglutarate <=> Pyruvate + Glyoxylate (R00470, EC 4.1.3.42). Catalysed by 2-dehydro-3-deoxyphosphogluconate aldolase / (4S)-4-hydroxy-2-oxoglutarate aldolase: CVE23_10675.
* L-Asparagine <=> L-Aspartate. L-Asparagine + H2O <=> L-Aspartate + Ammonia (R00485, EC 3.5.1.1). Catalysed by L-asparaginase: CVE23_05730, CVE23_10825; L-asparaginase / beta-aspartyl-peptidase: CVE23_00720.
* Nitrile <=> Ammonia. Nitrile + 2 H2O <=> Carboxylate + Ammonia (R00540, EC 3.5.5.1). Catalysed by nitrilase: CVE23_10355.
* L-Asparagine <=> L-Aspartate. ATP + L-Aspartate + L-Glutamine + H2O <=> AMP + Diphosphate + L-Asparagine + L-Glutamate (R00578, EC 6.3.5.4). Catalysed by asparagine synthase (glutamine-hydrolysing): asnB (CVE23_06705).
* ITP <=> IDP. ITP + H2O <=> IDP + Orthophosphate (R00719, EC 3.6.1.73). Catalysed by inosine/xanthosine triphosphatase: yjjX (CVE23_19295).
* ITP <=> IMP. ITP + H2O <=> IMP + Diphosphate (R00720, EC 3.6.1.66). Catalysed by XTP/dITP diphosphohydrolase: CVE23_18070; nucleoside triphosphate diphosphatase: CVE23_17750.
* ITP <=> IDP. ATP + IDP <=> ADP + ITP (R00722, EC 2.7.4.6). Catalysed by nucleoside-diphosphate kinase: CVE23_16325.
* Ethanol <=> Acetaldehyde. Ethanol + NADP+ <=> Acetaldehyde + NADPH + H+ (R00746, EC 1.1.1.2). Catalysed by alcohol dehydrogenase (NADP+): CVE23_01410.
* Ethanol <=> Acetaldehyde. Ethanol + NAD+ <=> Acetaldehyde + NADH + H+ (R00754, EC 1.1.1.1). Catalysed by S-(hydroxymethyl)glutathione dehydrogenase / alcohol dehydrogenase: CVE23_09720; acetaldehyde dehydrogenase / alcohol dehydrogenase: CVE23_10905; alcohol dehydrogenase: CVE23_12525.
* D-Ribose <=> D-Ribose 5-phosphate. ATP + D-Ribose <=> ADP + D-Ribose 5-phosphate (R01051, EC 2.7.1.15). Catalysed by ribokinase: CVE23_02305, rbsK (CVE23_20655), CVE23_22195.
* ADP-ribose <=> D-Ribose 5-phosphate. ADP-ribose + H2O <=> AMP + D-Ribose 5-phosphate (R01054, EC 3.6.1.13, 3.6.1.-). Catalysed by ADP-ribose diphosphatase: CVE23_01790; ADP compounds hydrolase: CVE23_20560.
* Histamine <=> L-Histidine. L-Histidine <=> Histamine + CO2 (R01167, EC 4.1.1.22). Catalysed by histidine decarboxylase: CVE23_20465.
* Butanal <=> Butanoyl-CoA. Butanal + CoA + NAD+ <=> Butanoyl-CoA + NADH + H+ (R01172, EC 1.2.1.10). Catalysed by acetaldehyde dehydrogenase / alcohol dehydrogenase: CVE23_10905.
* O-Acetyl-L-homoserine <=> L-Homocysteine. O-Acetyl-L-homoserine + Hydrogen sulfide <=> L-Homocysteine + Acetate (R01287, EC 2.5.1.49). Catalysed by O-acetylhomoserine (thiol)-lyase: CVE23_16650.
* 2-Oxosuccinamate <=> Oxaloacetate. 2-Oxosuccinamate + H2O <=> Oxaloacetate + Ammonia (R00348, EC 3.5.1.3). Catalysed by omega-amidase: CVE23_07720, CVE23_17380.
* Phenyllactate <=> Phenylpyruvate. Phenyllactate + NAD+ <=> Phenylpyruvate + NADH + H+ (R01370, EC 1.1.1.237). Catalysed by hydroxycarboxylate dehydrogenase B: CVE23_08230, CVE23_13820.
* Phenyllactate <=> Phenylpyruvate. Phenyllactate + NADP+ <=> Phenylpyruvate + NADPH + H+ (R01371, EC 1.1.1.237). Catalysed by hydroxycarboxylate dehydrogenase B: CVE23_08230, CVE23_13820.
* Acyl-[acyl-carrier protein] <=> trans-2,3-Dehydroacyl-[acyl-carrier protein]. Acyl-[acyl-carrier protein] + NADP+ <=> trans-2,3-Dehydroacyl-[acyl-carrier protein] + NADPH + H+ (R01404, EC 1.3.1.10). Catalysed by enoyl-[acyl-carrier protein] reductase I: CVE23_13125.
* 5-Methylcytosine <=> Thymine. 5-Methylcytosine + H2O <=> Thymine + Ammonia (R01411, EC 3.5.4.1). Catalysed by cytosine/creatinine deaminase: CVE23_18020.
* D-Xylose <=> D-Xylulose (R01432, EC 5.3.1.5). Catalysed by xylose isomerase: xylA.
* Cob(I)alamin <=> Cobamide coenzyme. ATP + Cob(I)alamin <=> Triphosphate + Cobamide coenzyme (R01492, EC 2.5.1.17). Catalysed by cob(I)alamin adenosyltransferase: cobO.
* Deoxycytidine <=> dCMP. dCMP + H2O <=> Deoxycytidine + Orthophosphate (R01664, EC 3.1.3.5, 3.1.3.89). Catalysed by 5'-deoxynucleotidase: CVE23_14775; 5'-nucleotidase / UDP-sugar diphosphatase: ushA.
